One subsystem of eh1_transposed_filled_constrained (YahyaFarooqi/AntiGEM), a genome-scale metabolic model of Bacillus subtilis subsp. subtilis str. 168: 8 reactions and 10 genes.
The model file names no subsystems; reactions are grouped by the subsystem or pathway that their identifiers have in BiGG, VMH, KEGG or MetaCyc, so a group may be only a fragment of its pathway.

1. Alkaline phosphatase  Dihydroneopterin, EC 3.1.3.1
   2-Amino-4-hydroxy-6-(erythro-1,2,3-trihydroxypropyl)dihydropteridine triphosphate + 3 H2O => Dihydroneopterin + 2 H+ + 3 Phosphate  (cytosol)
   Genes: phoA [BSU09410] or phoB [BSU05740]
   KEGG R04620; MetaNetX MNXR139295

2. Glycolaldehyde dehydrogenase, EC 1.2.1.21
   Glycolaldehyde + H2O + NAD+ => Glycolate + 2 H+ + NADH  (cytosol)
   Genes: aldY [BSU38830] or aldX [BSU39860] or dhaS [BSU19310]
   Rhea 20004, 20002; KEGG R01333; MetaNetX MNXR100060

3. 2-amino-4-hydroxy-6-hydroxymethyldihydropteridine diphosphokinase
   2 Amino 4 hydroxy 6 hydroxymethyl 7 8 dihydropteridine + ATP => 2 Amino 4 hydroxy 6 hydroxymethyl 7 8 dihydropteridine diphosphate + AMP + H+  (cytosol)
   Genes: folK [BSU00790]
   MetaNetX MNXR138523

4. Dihydropteroate synthase, EC 2.5.1.15
   2 Amino 4 hydroxy 6 hydroxymethyl 7 8 dihydropteridine diphosphate + 4-Aminobenzoate => Dihydropteroate + Diphosphate  (cytosol)
   Genes: folP [BSU00770]
   MetaNetX MNXR143108

5. Methylenetetrahydrofolate dehydrogenase (NADP), EC 1.5.1.5
   5,10-Methylenetetrahydrofolate + NADP+ <=> 5,10-Methenyltetrahydrofolate + NADPH  (cytosol)
   Genes: folD [BSU24310]
   Rhea 22814, 22813; KEGG R01220; MetaNetX MNXR101749

6. Methenyltetrahydrofolate cyclohydrolase, EC 3.5.4.9, 1.5.1.15
   H2O + 5,10-Methenyltetrahydrofolate <=> 10-Formyltetrahydrofolate + H+  (cytosol)
   Genes: folD [BSU24310]
   Rhea 23701, 23700; KEGG R01655; MetaNetX MNXR101748

7. Formyltetrahydrofolate deformylase, EC 3.5.1.10
   10-Formyltetrahydrofolate + H2O => Formate + H+ + 5,6,7,8-Tetrahydrofolate  (cytosol)
   Genes: purU [BSU13110]
   Rhea 19833, 19835; KEGG R00944; MetaNetX MNXR99669

8. 5 10 methylenetetrahydrofolatereductase  NADPH, EC 1.5.1.20
   2 H+ + 5,10-Methylenetetrahydrofolate + NADPH => 5-Methyltetrahydrofolate + NADP+  (cytosol)
   Genes: samT [BSU11010]
   Rhea 19817, 19818; KEGG R01224; MetaNetX MNXR101752

Genes: folP, phoA, phoB, aldY, aldX, dhaS, purU, folK, folD, samT

Subsystem: Folate Metabolism